Citric acid cycle in Burkholderia cenocepacia HI2424
Subsystem of AGORA2 Burkholderia cenocepacia HI2424, a genome-scale metabolic model of Burkholderia cenocepacia HI2424, version 2.01. It holds 25 reactions and 33 genes.

reaction | equation | compartment | EC | gene rule | PMID
succinate dehyrdogenase | FADH2 + Ubiquinone-8 <-> FAD + Ubiquinol-8 | cytosol | 1.3.99.1 | ((WP_006479353.1 or BCEN2424_RS19510) and (BCEN2424_RS32155 or BCEN2424_RS19515)) or BCEN2424_RS19500 or BCEN2424_RS19505 | -
3-Carboxy-1-hydroxypropyl-ThPP:lipoamide | 3-Carboxy-1-hydroxypropyl-ThPP + lipoamide <-> S-Succinyldihydrolipoamide + Thiamine diphosphate | cytosol | 1.2.4.2 | 331272.8.1516_11.peg or 331272.8.1517_12.peg or 331272.8.1518_13.peg | -
2-oxoglutarate dehydrogenase | 2-Oxoglutarate + H+ + Thiamine diphosphate -> 3-Carboxy-1-hydroxypropyl-ThPP + CO2 | cytosol | 1.2.4.2 | 331272.8.1516_11.peg or 331272.8.1517_12.peg or 331272.8.1518_13.peg | -
ATP-Citrate Lyase | ATP + Citrate + CoA -> Acetyl-CoA + ADP + Oxaloacetate + phosphate | cytosol | 2.3.3.8, 4.1.3.6 | BCEN2424_RS21155 or WP_011547808.1 | -
citrate synthase | Acetyl-CoA + H2O + Oxaloacetate -> Citrate + CoA + H+ | cytosol | 2.3.3.1, 2.3.3.16, 2.3.3.3 | - | -
aconitase (half-reaction A, Citrate hydro-lyase) | Citrate <-> cis-Aconitate + H2O | cytosol | 4.2.1.3 | BCEN2424_RS23225 or ((BCEN2424_RS19470 or WP_011548110.1) and BCEN2424_RS19470) | -
aconitase (half-reaction B, Isocitrate hydro-lyase) | cis-Aconitate + H2O <-> Isocitrate | cytosol | 4.2.1.3 | BCEN2424_RS23225 or ((WP_011548110.1 or BCEN2424_RS19470) and BCEN2424_RS19470) | -
Isocitrate Dehydrogenase (NADP) | Isocitrate + NADP+ -> 2-Oxoglutarate + CO2 + NADPH | cytosol | 1.1.1.42 | 331272.8.2575_10.peg or 331272.8.2575_10.peg or 331272.8.2576_7.peg | -
Isocitrate lyase | Isocitrate -> glyoxylate + Succinate | cytosol | 4.1.3.1 | 331272.8.2084_41.peg or 331272.8.4565_41.peg | -
succinate dehydrogenase | FAD + Succinate -> FADH2 + Fumarate | cytosol | - | - | -
fumarate reductase | Fumarate + Menaquinol 8 -> Menaquinone 8 + Succinate | cytosol | 1.3.99.1 | 331272.8.4025_22.peg or 331272.8.4026_23.peg | -
Malate dehydrogenase (menaquinone 8 as acceptor) | L-malate + Menaquinone 8 -> Menaquinol 8 + Oxaloacetate | cytosol | 1.1.5.4 | 331272.8.3256_40.peg | -
Malate Dehydrogenase | L-malate + NAD+ <-> H+ + NADH + Oxaloacetate | cytosol | 1.1.1.299, 1.1.1.37 | 331272.8.4021_38.peg or 331272.8.5050_38.peg | -
ITP oxaloacetate carboxy lyase adding ITP phosphoenolpyruvate forming, irreversible | ITP(3-) + Oxaloacetate -> CO2 + IDP(3-) + Phosphoenolpyruvate | cytosol | - | BCEN2424_RS12575 | -
Oxaloacetate synthase, reversible | Citrate + CoA + H+ <-> Acetyl-CoA + H2O + Oxaloacetate | cytosol | 2.3.3.1, 2.3.3.3, 4.1.3.7 | 331272.8.4028.peg | -
succinate dehydrogenase (irreversible) (menaquinone8) | Menaquinone 8 + Succinate -> Fumarate + Menaquinol 8 | cytosol | - | 331272.8.4023_29.peg or 331272.8.4024_33.peg | -
fumarate reductase | 2-Demethylmenaquinol 8 + Fumarate -> 2-Demethylmenaquinone 8 + Succinate | cytosol | 1.3.99.1 | 331272.8.4025_22.peg or 331272.8.4026_23.peg | -
succinate dehydrogenase (irreversible) | Ubiquinone-8 + Succinate -> Fumarate + Ubiquinol-8 | cytosol | 1.3.5.2 | 331272.8.4023_29.peg or 331272.8.4024_33.peg | -
fumarate reductase | Fumarate + Ubiquinol-8 -> Ubiquinone-8 + Succinate | cytosol | 1.3.99.1 | - | -
succinyl-CoA synthetase (ADP-forming) | ATP + CoA + Succinate <-> ADP + phosphate + Succinyl-CoA | cytosol | 6.2.1.5 | 331272.8.2705_20.peg or 331272.8.2706_21.peg | -
succinyl-CoA:enzyme N6-(dihydrolipoyl)lysine S-succinyltransferase, irreversible | dihydrolipoamide + Succinyl-CoA -> S-Succinyldihydrolipoamide + CoA | cytosol | - | 331272.8.1516_11.peg or 331272.8.1517_12.peg or 331272.8.1518_13.peg | -
Fumarase | Fumarate + H2O <-> L-malate | cytosol | 4.2.1.2 | 331272.8.1093_36.peg or 331272.8.2235_34.peg | -
(S)-Malate:FAD oxidoreductase, irreversible | FAD + L-malate -> FADH2 + Oxaloacetate | cytosol | - | BCEN2424_RS15840 or WP_041489437.1 | -
Malate dehydrogenase (ubiquinone 8 as acceptor) | L-malate + Ubiquinone-8 -> Oxaloacetate + Ubiquinol-8 | cytosol | 1.1.5.4 | 331272.8.3256_40.peg | -
Citrate Lyase | Citrate -> Acetate + Oxaloacetate | cytosol | 4.1.3.6 | - | -

Genes: 331272.8.1516_11.peg, 331272.8.1517_12.peg, 331272.8.1518_13.peg, BCEN2424_RS21155, WP_011547808.1, BCEN2424_RS23225, BCEN2424_RS19470, WP_011548110.1, 331272.8.4025_22.peg, 331272.8.4026_23.peg, 331272.8.1093_36.peg, 331272.8.2235_34.peg, 331272.8.2575_10.peg, 331272.8.2576_7.peg, 331272.8.2084_41.peg, 331272.8.4565_41.peg, BCEN2424_RS15840, WP_041489437.1, 331272.8.4021_38.peg, 331272.8.5050_38.peg, 331272.8.3256_40.peg, BCEN2424_RS12575, 331272.8.4028.peg, WP_006479353.1, BCEN2424_RS19510, BCEN2424_RS32155, BCEN2424_RS19515, BCEN2424_RS19500, BCEN2424_RS19505, 331272.8.4023_29.peg, 331272.8.4024_33.peg, 331272.8.2705_20.peg, 331272.8.2706_21.peg